Alanine, aspartate and glutamate metabolism in Lactobacillus hominis DSM 23910 = CRBIP 24.179
Subsystem of 872328.3 (emmamglass/ProbioticsAndWomensHealth), a genome-scale metabolic model of Lactobacillus hominis DSM 23910 = CRBIP 24.179. It holds 11 reactions and 17 genes.
The model file names no subsystems; reactions are grouped by the subsystem or pathway that their identifiers have in BiGG, VMH, KEGG or MetaCyc, so a group may be only a fragment of its pathway.
Gene identifiers with a prefix, such as lrn:CMV25_06685, appear to be sequence matches in KEGG and can belong to other species.

reaction | equation | compartment | EC | gene rule | PMID
ALT | 2-Oxoglutarate + L-Alanine <-> Pyruvate + L-Glutamate | cytosol | 2.6.1.2 | lrn:CMV25_06685 | -
Glucosamine--Fructose-6-Phosphate Aminotransferase (Isomerizing) | D-fructose-6-phosphate + L-Glutamine <-> D-Glucosamine phosphate + L-Glutamate | cytosol | 2.6.1.16 | lfb:C1X05_09295 or lke:WANG_1196 | -
Glutamate-Ammonia Ligase | ATP + NH3 + L-Glutamate -> ADP + Phosphate + L-Glutamine + H+ | cytosol | 6.3.1.2 | ljh:LJP_1353c | -
GLUN | H2O + L-Glutamine -> NH3 + L-Glutamate | cytosol | 3.5.1.2, 3.5.1.38, 6.3.5.4 | nfn:NFRAN_0026 or ljo:LJ_0713 or ljn:T285_04870 or haxi:HAALTHF_04080n or ljo:LJ_1185 | -
AS | H2O + ATP + L-Aspartate + L-Glutamine -> PPi + AMP + L-Glutamate + 2 H+ + L-Asparagine | cytosol | 6.3.5.4 | lga:LGAS_0135 | -
ASNN | L-Asparagine + H2O -> L-Aspartate + NH3 | cytosol | 3.5.1.1, 3.5.1.38 | lec:LGMK_02530 or lcr:LCRIS_01711 | -
Aspartate Racemase | L-Aspartate <-> D-Aspartate | cytosol | 5.1.1.13 | ljh:LJP_1642c | -
L-Aspartate:ammonia ligase (AMP-forming) | ATP + NH3 + L-Aspartate -> PPi + AMP + 2 H+ + L-Asparagine | cytosol | 6.3.1.1, 6.3.5.4 | lay:LAB52_09335 | -
2-(Nomega-L-arginino)succinate arginine-lyase (fumarate-forming) | L-Argininosuccinate <-> L-Arginine + Fumarate | cytosol | 4.3.2.1 | dav:DESACE_00540 or hmr:Hipma_0862 | -
Succinate-Semialdehyde Dehydrogenase (Nad(P)+) | 4-Oxobutanoate + H2O + NADP <-> NADPH + Succinate + 2 H+ | cytosol | 1.2.1.16, 1.2.1.79 | lpw:LpgJCM5343_15500 | -
Succinate-semialdehyde dehydrogenase | H2O + NAD + 4-Oxobutanoate <-> NADH + Succinate + 2 H+ | cytosol | 1.2.1.16, 1.2.1.24 | lpw:LpgJCM5343_15500 | -